target_model_Cluster06_t1pks (kaist-sbml/gem): Valine, leucine and isoleucine degradation
Organism: an organism or community that the file does not name
4 reactions and 7 genes.

- trans-2-Methylbut-2-enoyl-CoA + H2O <=> (S)-3-Hydroxy-2-methylbutyryl-CoA in the cytoplasm. (2S,3S)-3-Hydroxy-2-methylbutanoyl-CoA hydro-liase, encoded by SAP1_RS07250 or SAP1_RS12150 or SAP1_RS37175 or SAP1_RS06730 or SAP1_RS32015 or SAP1_RS04095.
- H2O + 2-Methylprop-2-enoyl-CoA <=> (S)-3-Hydroxyisobutyryl-CoA in the cytoplasm. (S)-3-Hydroxyisobutyryl-CoA hydro-lyase, encoded by SAP1_RS07250 or SAP1_RS12150 or SAP1_RS37175 or SAP1_RS06730 or SAP1_RS32015 or SAP1_RS04095.
- H2O + 3-Methylbut-2-enoyl-CoA <=> 3-Hydroxyisovaleryl-CoA in the cytoplasm. 3-hydroxyisovaleryl-CoA hydro-lyase, encoded by SAP1_RS07250 or SAP1_RS12150 or SAP1_RS37175 or SAP1_RS06730 or SAP1_RS32015 or SAP1_RS04095.
- 2-Methyl-3-acetoacetyl-CoA + CoA <=> Propanoyl-CoA + Acetyl-CoA in the cytoplasm. acetyl-CoA:propanoyl-CoA 2-C-acetyltransferase;, encoded by SAP1_RS06715.

Genes: SAP1_RS07250, SAP1_RS12150, SAP1_RS37175, SAP1_RS06730, SAP1_RS32015, SAP1_RS04095, SAP1_RS06715